Transport reactions in Homo sapiens (part 1 of 15)
Subsystem of ecModel (SysBioChalmers/EnzymeConstrained_humanModels), a genome-scale metabolic model of Homo sapiens. It holds 3184 reactions and 344 genes.

reaction | equation | compartment | EC | gene rule | PMID
HMR_7300 | (alpha-D-mannosyl)7-beta-D-mannosyl-diacetylchitobiosyl-L-asparagine, isoform B (protein) [endoplasmic reticulum] -> (alpha-D-mannosyl)7-beta-D-mannosyl-diacetylchitobiosyl-L-asparagine, isoform B (protein) [Golgi apparatus] | several | - | - | -
HMR_0004 | 1-acylglycerol-chylomicron pool [extracellular] -> 1-acylglycerol-chylomicron pool [cytosol] | several | - | - | -
HMR_0009 | 1-acylglycerol-VLDL pool [extracellular] -> 1-acylglycerol-VLDL pool [cytosol] | several | - | - | -
HMR_0015: HMR 0015 | NEFA blood pool in -> 0.0048 (10Z)-heptadecenoic acid + 0.0016 (11Z,14Z)-eicosadienoic acid + 0.0016 (11Z,14Z,17Z)-eicosatrienoic acid + 0.0001 (13Z)-eicosenoic acid + 0.0001 (13Z)-octadecenoic acid + 0.0001 (13Z,16Z)-docosadienoic acid + 0.0001 (4Z,7Z,10Z,13Z,16Z)-DPA + 0.0001 (6Z,9Z)-octadecadienoic acid + 0.0001 (6Z,9Z,12Z,15Z,18Z)-TPA + 0.0001 (6Z,9Z,12Z,15Z,18Z,21Z)-THA + 0.0001 (7Z)-octadecenoic acid + 0.0001 (7Z)-tetradecenoic acid + 0.0001 (9E)-tetradecenoic acid + 0.0001 (9Z,12Z,15Z,18Z)-TTA + 0.0001 (9Z,12Z,15Z,18Z,21Z)-TPA + 0.0001 10,13,16,19-docosatetraenoic acid + 0.0001 10,13,16-docosatriynoic acid + 0.0001 12,15,18,21-tetracosatetraenoic acid + 0.0001 13,16,19-docosatrienoic acid + 0.0001 7-palmitoleic acid + 0.0001 8,11-eicosadienoic acid + 0.0001 9-eicosenoic acid + 0.0001 9-heptadecylenic acid + 0.0017 adrenic acid + 0.0137 arachidonate + 0.0007 behenic acid + 0.0005 cerotic acid + 0.0001 cis-cetoleic acid + 0.0002 cis-erucic acid + 0.0001 cis-gondoic acid + 0.0001 cis-vaccenic acid + 0.0046 DHA + 0.0025 dihomo-gamma-linolenate + 0.0019 DPA + 0.0011 eicosanoate + 0.0001 elaidate + 0.002 EPA + 0.0048 gamma-linolenate + 0.0001 henicosanoic acid + 0.0034 lauric acid + 0.0012 lignocerate + 0.071 linoleate + 0.0005 linolenate + 0.0056 margaric acid + 0.0005 mead acid + 0.0283 myristic acid + 0.0003 nervonic acid + 0.0001 nonadecylic acid + 0.3746 oleate + 0.0001 omega-3-arachidonic acid + 0.2949 palmitate + 0.0686 palmitolate + 0.003 pentadecylic acid + 0.0001 physeteric acid + 0.1031 stearate + 0.0001 stearidonic acid + 0.0002 tricosanoic acid + 0.0001 tridecylic acid + 0.0001 ximenic acid | extracellular | - | - | -
arm_HMR_0240: (arm) | (10Z)-heptadecenoic acid -> pmet_HMR_0240 | extracellular | - | SLC27A1 or SLC27A3 or FABP1 or FABP5 or SLC27A4 or FABP6 | -
HMR_0240No1: (No1) | 4.6296e-05 prot_Q6PCB7 [extracellular] + pmet_HMR_0240 [extracellular] -> (10Z)-heptadecenoic acid [cytosol] | several | - | SLC27A1 | -
HMR_0240No2: (No2) | 4.6296e-05 prot_Q5K4L6 [extracellular] + pmet_HMR_0240 [extracellular] -> (10Z)-heptadecenoic acid [cytosol] | several | - | SLC27A3 | -
HMR_0240No3: (No3) | 4.6296e-05 prot_P07148 [extracellular] + pmet_HMR_0240 [extracellular] -> (10Z)-heptadecenoic acid [cytosol] | several | - | FABP1 | -
HMR_0240No4: (No4) | 4.6296e-05 prot_Q01469 [extracellular] + pmet_HMR_0240 [extracellular] -> (10Z)-heptadecenoic acid [cytosol] | several | - | FABP5 | -
HMR_0240No5: (No5) | 4.6296e-05 prot_Q6P1M0 [extracellular] + pmet_HMR_0240 [extracellular] -> (10Z)-heptadecenoic acid [cytosol] | several | - | SLC27A4 | -
HMR_0240No6: (No6) | 4.6296e-05 prot_P51161 [extracellular] + pmet_HMR_0240 [extracellular] -> (10Z)-heptadecenoic acid [cytosol] | several | - | FABP6 | -
arm_HMR_0428: (arm) | (11Z,14Z)-eicosadienoic acid -> pmet_HMR_0428 | extracellular | - | SLC27A1 or SLC27A3 or FABP1 or FABP5 or SLC27A4 or FABP6 | -
HMR_0428No1: (No1) | 4.6296e-05 prot_Q6PCB7 [extracellular] + pmet_HMR_0428 [extracellular] -> (11Z,14Z)-eicosadienoic acid [cytosol] | several | - | SLC27A1 | -
HMR_0428No2: (No2) | 4.6296e-05 prot_Q5K4L6 [extracellular] + pmet_HMR_0428 [extracellular] -> (11Z,14Z)-eicosadienoic acid [cytosol] | several | - | SLC27A3 | -
HMR_0428No3: (No3) | 4.6296e-05 prot_P07148 [extracellular] + pmet_HMR_0428 [extracellular] -> (11Z,14Z)-eicosadienoic acid [cytosol] | several | - | FABP1 | -
HMR_0428No4: (No4) | 4.6296e-05 prot_Q01469 [extracellular] + pmet_HMR_0428 [extracellular] -> (11Z,14Z)-eicosadienoic acid [cytosol] | several | - | FABP5 | -
HMR_0428No5: (No5) | 4.6296e-05 prot_Q6P1M0 [extracellular] + pmet_HMR_0428 [extracellular] -> (11Z,14Z)-eicosadienoic acid [cytosol] | several | - | SLC27A4 | -
HMR_0428No6: (No6) | 4.6296e-05 prot_P51161 [extracellular] + pmet_HMR_0428 [extracellular] -> (11Z,14Z)-eicosadienoic acid [cytosol] | several | - | FABP6 | -
arm_HMR_0380: (arm) | (11Z,14Z,17Z)-eicosatrienoic acid -> pmet_HMR_0380 | extracellular | - | SLC27A1 or SLC27A3 or FABP1 or FABP5 or SLC27A4 or FABP6 | -
HMR_0380No1: (No1) | 4.6296e-05 prot_Q6PCB7 [extracellular] + pmet_HMR_0380 [extracellular] -> (11Z,14Z,17Z)-eicosatrienoic acid [cytosol] | several | - | SLC27A1 | -
HMR_0380No2: (No2) | 4.6296e-05 prot_Q5K4L6 [extracellular] + pmet_HMR_0380 [extracellular] -> (11Z,14Z,17Z)-eicosatrienoic acid [cytosol] | several | - | SLC27A3 | -
HMR_0380No3: (No3) | 4.6296e-05 prot_P07148 [extracellular] + pmet_HMR_0380 [extracellular] -> (11Z,14Z,17Z)-eicosatrienoic acid [cytosol] | several | - | FABP1 | -
HMR_0380No4: (No4) | 4.6296e-05 prot_Q01469 [extracellular] + pmet_HMR_0380 [extracellular] -> (11Z,14Z,17Z)-eicosatrienoic acid [cytosol] | several | - | FABP5 | -
HMR_0380No5: (No5) | 4.6296e-05 prot_Q6P1M0 [extracellular] + pmet_HMR_0380 [extracellular] -> (11Z,14Z,17Z)-eicosatrienoic acid [cytosol] | several | - | SLC27A4 | -
HMR_0380No6: (No6) | 4.6296e-05 prot_P51161 [extracellular] + pmet_HMR_0380 [extracellular] -> (11Z,14Z,17Z)-eicosatrienoic acid [cytosol] | several | - | FABP6 | -
arm_HMR_0288: (arm) | (13Z)-eicosenoic acid -> pmet_HMR_0288 | extracellular | - | SLC27A1 or SLC27A3 or FABP1 or FABP5 or SLC27A4 or FABP6 | -
HMR_0288No1: (No1) | 4.6296e-05 prot_Q6PCB7 [extracellular] + pmet_HMR_0288 [extracellular] -> (13Z)-eicosenoic acid [cytosol] | several | - | SLC27A1 | -
HMR_0288No2: (No2) | 4.6296e-05 prot_Q5K4L6 [extracellular] + pmet_HMR_0288 [extracellular] -> (13Z)-eicosenoic acid [cytosol] | several | - | SLC27A3 | -
HMR_0288No3: (No3) | 4.6296e-05 prot_P07148 [extracellular] + pmet_HMR_0288 [extracellular] -> (13Z)-eicosenoic acid [cytosol] | several | - | FABP1 | -
HMR_0288No4: (No4) | 4.6296e-05 prot_Q01469 [extracellular] + pmet_HMR_0288 [extracellular] -> (13Z)-eicosenoic acid [cytosol] | several | - | FABP5 | -
HMR_0288No5: (No5) | 4.6296e-05 prot_Q6P1M0 [extracellular] + pmet_HMR_0288 [extracellular] -> (13Z)-eicosenoic acid [cytosol] | several | - | SLC27A4 | -
HMR_0288No6: (No6) | 4.6296e-05 prot_P51161 [extracellular] + pmet_HMR_0288 [extracellular] -> (13Z)-eicosenoic acid [cytosol] | several | - | FABP6 | -
arm_HMR_0254: (arm) | (13Z)-octadecenoic acid -> pmet_HMR_0254 | extracellular | - | SLC27A1 or SLC27A3 or FABP1 or FABP5 or SLC27A4 or FABP6 | -
HMR_0254No1: (No1) | 4.6296e-05 prot_Q6PCB7 [extracellular] + pmet_HMR_0254 [extracellular] -> (13Z)-octadecenoic acid [cytosol] | several | - | SLC27A1 | -
HMR_0254No2: (No2) | 4.6296e-05 prot_Q5K4L6 [extracellular] + pmet_HMR_0254 [extracellular] -> (13Z)-octadecenoic acid [cytosol] | several | - | SLC27A3 | -
HMR_0254No3: (No3) | 4.6296e-05 prot_P07148 [extracellular] + pmet_HMR_0254 [extracellular] -> (13Z)-octadecenoic acid [cytosol] | several | - | FABP1 | -
HMR_0254No4: (No4) | 4.6296e-05 prot_Q01469 [extracellular] + pmet_HMR_0254 [extracellular] -> (13Z)-octadecenoic acid [cytosol] | several | - | FABP5 | -
HMR_0254No5: (No5) | 4.6296e-05 prot_Q6P1M0 [extracellular] + pmet_HMR_0254 [extracellular] -> (13Z)-octadecenoic acid [cytosol] | several | - | SLC27A4 | -
HMR_0254No6: (No6) | 4.6296e-05 prot_P51161 [extracellular] + pmet_HMR_0254 [extracellular] -> (13Z)-octadecenoic acid [cytosol] | several | - | FABP6 | -
arm_HMR_0432: (arm) | (13Z,16Z)-docosadienoic acid -> pmet_HMR_0432 | extracellular | - | SLC27A1 or SLC27A3 or FABP1 or FABP5 or SLC27A4 or FABP6 | -
HMR_0432No1: (No1) | 4.6296e-05 prot_Q6PCB7 [extracellular] + pmet_HMR_0432 [extracellular] -> (13Z,16Z)-docosadienoic acid [cytosol] | several | - | SLC27A1 | -
HMR_0432No2: (No2) | 4.6296e-05 prot_Q5K4L6 [extracellular] + pmet_HMR_0432 [extracellular] -> (13Z,16Z)-docosadienoic acid [cytosol] | several | - | SLC27A3 | -
HMR_0432No3: (No3) | 4.6296e-05 prot_P07148 [extracellular] + pmet_HMR_0432 [extracellular] -> (13Z,16Z)-docosadienoic acid [cytosol] | several | - | FABP1 | -
HMR_0432No4: (No4) | 4.6296e-05 prot_Q01469 [extracellular] + pmet_HMR_0432 [extracellular] -> (13Z,16Z)-docosadienoic acid [cytosol] | several | - | FABP5 | -
HMR_0432No5: (No5) | 4.6296e-05 prot_Q6P1M0 [extracellular] + pmet_HMR_0432 [extracellular] -> (13Z,16Z)-docosadienoic acid [cytosol] | several | - | SLC27A4 | -
HMR_0432No6: (No6) | 4.6296e-05 prot_P51161 [extracellular] + pmet_HMR_0432 [extracellular] -> (13Z,16Z)-docosadienoic acid [cytosol] | several | - | FABP6 | -
arm_HMR_0424: (arm) | (4Z,7Z,10Z,13Z,16Z)-DPA -> pmet_HMR_0424 | extracellular | - | SLC27A1 or SLC27A3 or FABP1 or FABP5 or SLC27A4 or FABP6 | -
HMR_0424No1: (No1) | 4.6296e-05 prot_Q6PCB7 [extracellular] + pmet_HMR_0424 [extracellular] -> (4Z,7Z,10Z,13Z,16Z)-DPA [cytosol] | several | - | SLC27A1 | -
HMR_0424No2: (No2) | 4.6296e-05 prot_Q5K4L6 [extracellular] + pmet_HMR_0424 [extracellular] -> (4Z,7Z,10Z,13Z,16Z)-DPA [cytosol] | several | - | SLC27A3 | -
HMR_0424No3: (No3) | 4.6296e-05 prot_P07148 [extracellular] + pmet_HMR_0424 [extracellular] -> (4Z,7Z,10Z,13Z,16Z)-DPA [cytosol] | several | - | FABP1 | -
HMR_0424No4: (No4) | 4.6296e-05 prot_Q01469 [extracellular] + pmet_HMR_0424 [extracellular] -> (4Z,7Z,10Z,13Z,16Z)-DPA [cytosol] | several | - | FABP5 | -
HMR_0424No5: (No5) | 4.6296e-05 prot_Q6P1M0 [extracellular] + pmet_HMR_0424 [extracellular] -> (4Z,7Z,10Z,13Z,16Z)-DPA [cytosol] | several | - | SLC27A4 | -
HMR_0424No6: (No6) | 4.6296e-05 prot_P51161 [extracellular] + pmet_HMR_0424 [extracellular] -> (4Z,7Z,10Z,13Z,16Z)-DPA [cytosol] | several | - | FABP6 | -
arm_HMR_0274: (arm) | (6Z,9Z)-octadecadienoic acid -> pmet_HMR_0274 | extracellular | - | SLC27A1 or SLC27A3 or FABP1 or FABP5 or SLC27A4 or FABP6 | -
HMR_0274No1: (No1) | 4.6296e-05 prot_Q6PCB7 [extracellular] + pmet_HMR_0274 [extracellular] -> (6Z,9Z)-octadecadienoic acid [cytosol] | several | - | SLC27A1 | -
HMR_0274No2: (No2) | 4.6296e-05 prot_Q5K4L6 [extracellular] + pmet_HMR_0274 [extracellular] -> (6Z,9Z)-octadecadienoic acid [cytosol] | several | - | SLC27A3 | -
HMR_0274No3: (No3) | 4.6296e-05 prot_P07148 [extracellular] + pmet_HMR_0274 [extracellular] -> (6Z,9Z)-octadecadienoic acid [cytosol] | several | - | FABP1 | -
HMR_0274No4: (No4) | 4.6296e-05 prot_Q01469 [extracellular] + pmet_HMR_0274 [extracellular] -> (6Z,9Z)-octadecadienoic acid [cytosol] | several | - | FABP5 | -
HMR_0274No5: (No5) | 4.6296e-05 prot_Q6P1M0 [extracellular] + pmet_HMR_0274 [extracellular] -> (6Z,9Z)-octadecadienoic acid [cytosol] | several | - | SLC27A4 | -
HMR_0274No6: (No6) | 4.6296e-05 prot_P51161 [extracellular] + pmet_HMR_0274 [extracellular] -> (6Z,9Z)-octadecadienoic acid [cytosol] | several | - | FABP6 | -
arm_HMR_0420: (arm) | (6Z,9Z,12Z,15Z,18Z)-TPA -> pmet_HMR_0420 | extracellular | - | SLC27A1 or SLC27A3 or FABP1 or FABP5 or SLC27A4 or FABP6 | -
HMR_0420No1: (No1) | 4.6296e-05 prot_Q6PCB7 [extracellular] + pmet_HMR_0420 [extracellular] -> (6Z,9Z,12Z,15Z,18Z)-TPA [cytosol] | several | - | SLC27A1 | -
HMR_0420No2: (No2) | 4.6296e-05 prot_Q5K4L6 [extracellular] + pmet_HMR_0420 [extracellular] -> (6Z,9Z,12Z,15Z,18Z)-TPA [cytosol] | several | - | SLC27A3 | -
HMR_0420No3: (No3) | 4.6296e-05 prot_P07148 [extracellular] + pmet_HMR_0420 [extracellular] -> (6Z,9Z,12Z,15Z,18Z)-TPA [cytosol] | several | - | FABP1 | -
HMR_0420No4: (No4) | 4.6296e-05 prot_Q01469 [extracellular] + pmet_HMR_0420 [extracellular] -> (6Z,9Z,12Z,15Z,18Z)-TPA [cytosol] | several | - | FABP5 | -
HMR_0420No5: (No5) | 4.6296e-05 prot_Q6P1M0 [extracellular] + pmet_HMR_0420 [extracellular] -> (6Z,9Z,12Z,15Z,18Z)-TPA [cytosol] | several | - | SLC27A4 | -
HMR_0420No6: (No6) | 4.6296e-05 prot_P51161 [extracellular] + pmet_HMR_0420 [extracellular] -> (6Z,9Z,12Z,15Z,18Z)-TPA [cytosol] | several | - | FABP6 | -
arm_HMR_0372: (arm) | (6Z,9Z,12Z,15Z,18Z,21Z)-THA -> pmet_HMR_0372 | extracellular | - | SLC27A1 or SLC27A3 or FABP1 or FABP5 or SLC27A4 or FABP6 | -
HMR_0372No1: (No1) | 4.6296e-05 prot_Q6PCB7 [extracellular] + pmet_HMR_0372 [extracellular] -> (6Z,9Z,12Z,15Z,18Z,21Z)-THA [cytosol] | several | - | SLC27A1 | -
HMR_0372No2: (No2) | 4.6296e-05 prot_Q5K4L6 [extracellular] + pmet_HMR_0372 [extracellular] -> (6Z,9Z,12Z,15Z,18Z,21Z)-THA [cytosol] | several | - | SLC27A3 | -
HMR_0372No3: (No3) | 4.6296e-05 prot_P07148 [extracellular] + pmet_HMR_0372 [extracellular] -> (6Z,9Z,12Z,15Z,18Z,21Z)-THA [cytosol] | several | - | FABP1 | -
HMR_0372No4: (No4) | 4.6296e-05 prot_Q01469 [extracellular] + pmet_HMR_0372 [extracellular] -> (6Z,9Z,12Z,15Z,18Z,21Z)-THA [cytosol] | several | - | FABP5 | -
HMR_0372No5: (No5) | 4.6296e-05 prot_Q6P1M0 [extracellular] + pmet_HMR_0372 [extracellular] -> (6Z,9Z,12Z,15Z,18Z,21Z)-THA [cytosol] | several | - | SLC27A4 | -
HMR_0372No6: (No6) | 4.6296e-05 prot_P51161 [extracellular] + pmet_HMR_0372 [extracellular] -> (6Z,9Z,12Z,15Z,18Z,21Z)-THA [cytosol] | several | - | FABP6 | -
arm_HMR_0270: (arm) | (7Z)-octadecenoic acid -> pmet_HMR_0270 | extracellular | - | SLC27A1 or SLC27A3 or FABP1 or FABP5 or SLC27A4 or FABP6 | -
HMR_0270No1: (No1) | 4.6296e-05 prot_Q6PCB7 [extracellular] + pmet_HMR_0270 [extracellular] -> (7Z)-octadecenoic acid [cytosol] | several | - | SLC27A1 | -
HMR_0270No2: (No2) | 4.6296e-05 prot_Q5K4L6 [extracellular] + pmet_HMR_0270 [extracellular] -> (7Z)-octadecenoic acid [cytosol] | several | - | SLC27A3 | -
HMR_0270No3: (No3) | 4.6296e-05 prot_P07148 [extracellular] + pmet_HMR_0270 [extracellular] -> (7Z)-octadecenoic acid [cytosol] | several | - | FABP1 | -
HMR_0270No4: (No4) | 4.6296e-05 prot_Q01469 [extracellular] + pmet_HMR_0270 [extracellular] -> (7Z)-octadecenoic acid [cytosol] | several | - | FABP5 | -
HMR_0270No5: (No5) | 4.6296e-05 prot_Q6P1M0 [extracellular] + pmet_HMR_0270 [extracellular] -> (7Z)-octadecenoic acid [cytosol] | several | - | SLC27A4 | -
HMR_0270No6: (No6) | 4.6296e-05 prot_P51161 [extracellular] + pmet_HMR_0270 [extracellular] -> (7Z)-octadecenoic acid [cytosol] | several | - | FABP6 | -
arm_HMR_0203: (arm) | (7Z)-tetradecenoic acid -> pmet_HMR_0203 | extracellular | - | SLC27A1 or SLC27A3 or FABP1 or FABP5 or SLC27A4 or FABP6 | -
HMR_0203No1: (No1) | 4.6296e-05 prot_Q6PCB7 [extracellular] + pmet_HMR_0203 [extracellular] -> (7Z)-tetradecenoic acid [cytosol] | several | - | SLC27A1 | -
HMR_0203No2: (No2) | 4.6296e-05 prot_Q5K4L6 [extracellular] + pmet_HMR_0203 [extracellular] -> (7Z)-tetradecenoic acid [cytosol] | several | - | SLC27A3 | -
HMR_0203No3: (No3) | 4.6296e-05 prot_P07148 [extracellular] + pmet_HMR_0203 [extracellular] -> (7Z)-tetradecenoic acid [cytosol] | several | - | FABP1 | -
HMR_0203No4: (No4) | 4.6296e-05 prot_Q01469 [extracellular] + pmet_HMR_0203 [extracellular] -> (7Z)-tetradecenoic acid [cytosol] | several | - | FABP5 | -
HMR_0203No5: (No5) | 4.6296e-05 prot_Q6P1M0 [extracellular] + pmet_HMR_0203 [extracellular] -> (7Z)-tetradecenoic acid [cytosol] | several | - | SLC27A4 | -
HMR_0203No6: (No6) | 4.6296e-05 prot_P51161 [extracellular] + pmet_HMR_0203 [extracellular] -> (7Z)-tetradecenoic acid [cytosol] | several | - | FABP6 | -
arm_HMR_0199: (arm) | (9E)-tetradecenoic acid -> pmet_HMR_0199 | extracellular | - | SLC27A1 or SLC27A3 or FABP1 or FABP5 or SLC27A4 or FABP6 | -
HMR_0199No1: (No1) | 4.6296e-05 prot_Q6PCB7 [extracellular] + pmet_HMR_0199 [extracellular] -> (9E)-tetradecenoic acid [cytosol] | several | - | SLC27A1 | -
HMR_0199No2: (No2) | 4.6296e-05 prot_Q5K4L6 [extracellular] + pmet_HMR_0199 [extracellular] -> (9E)-tetradecenoic acid [cytosol] | several | - | SLC27A3 | -
HMR_0199No3: (No3) | 4.6296e-05 prot_P07148 [extracellular] + pmet_HMR_0199 [extracellular] -> (9E)-tetradecenoic acid [cytosol] | several | - | FABP1 | -
HMR_0199No4: (No4) | 4.6296e-05 prot_Q01469 [extracellular] + pmet_HMR_0199 [extracellular] -> (9E)-tetradecenoic acid [cytosol] | several | - | FABP5 | -
HMR_0199No5: (No5) | 4.6296e-05 prot_Q6P1M0 [extracellular] + pmet_HMR_0199 [extracellular] -> (9E)-tetradecenoic acid [cytosol] | several | - | SLC27A4 | -
HMR_0199No6: (No6) | 4.6296e-05 prot_P51161 [extracellular] + pmet_HMR_0199 [extracellular] -> (9E)-tetradecenoic acid [cytosol] | several | - | FABP6 | -
arm_HMR_0416: (arm) | (9Z,12Z,15Z,18Z)-TTA -> pmet_HMR_0416 | extracellular | - | SLC27A1 or SLC27A3 or FABP1 or FABP5 or SLC27A4 or FABP6 | -
HMR_0416No1: (No1) | 4.6296e-05 prot_Q6PCB7 [extracellular] + pmet_HMR_0416 [extracellular] -> (9Z,12Z,15Z,18Z)-TTA [cytosol] | several | - | SLC27A1 | -
HMR_0416No2: (No2) | 4.6296e-05 prot_Q5K4L6 [extracellular] + pmet_HMR_0416 [extracellular] -> (9Z,12Z,15Z,18Z)-TTA [cytosol] | several | - | SLC27A3 | -
HMR_0416No3: (No3) | 4.6296e-05 prot_P07148 [extracellular] + pmet_HMR_0416 [extracellular] -> (9Z,12Z,15Z,18Z)-TTA [cytosol] | several | - | FABP1 | -
HMR_0416No4: (No4) | 4.6296e-05 prot_Q01469 [extracellular] + pmet_HMR_0416 [extracellular] -> (9Z,12Z,15Z,18Z)-TTA [cytosol] | several | - | FABP5 | -
HMR_0416No5: (No5) | 4.6296e-05 prot_Q6P1M0 [extracellular] + pmet_HMR_0416 [extracellular] -> (9Z,12Z,15Z,18Z)-TTA [cytosol] | several | - | SLC27A4 | -
HMR_0416No6: (No6) | 4.6296e-05 prot_P51161 [extracellular] + pmet_HMR_0416 [extracellular] -> (9Z,12Z,15Z,18Z)-TTA [cytosol] | several | - | FABP6 | -
arm_HMR_0368: (arm) | (9Z,12Z,15Z,18Z,21Z)-TPA -> pmet_HMR_0368 | extracellular | - | SLC27A1 or SLC27A3 or FABP1 or FABP5 or SLC27A4 or FABP6 | -
HMR_0368No1: (No1) | 4.6296e-05 prot_Q6PCB7 [extracellular] + pmet_HMR_0368 [extracellular] -> (9Z,12Z,15Z,18Z,21Z)-TPA [cytosol] | several | - | SLC27A1 | -
HMR_0368No2: (No2) | 4.6296e-05 prot_Q5K4L6 [extracellular] + pmet_HMR_0368 [extracellular] -> (9Z,12Z,15Z,18Z,21Z)-TPA [cytosol] | several | - | SLC27A3 | -
HMR_0368No3: (No3) | 4.6296e-05 prot_P07148 [extracellular] + pmet_HMR_0368 [extracellular] -> (9Z,12Z,15Z,18Z,21Z)-TPA [cytosol] | several | - | FABP1 | -
HMR_0368No4: (No4) | 4.6296e-05 prot_Q01469 [extracellular] + pmet_HMR_0368 [extracellular] -> (9Z,12Z,15Z,18Z,21Z)-TPA [cytosol] | several | - | FABP5 | -
HMR_0368No5: (No5) | 4.6296e-05 prot_Q6P1M0 [extracellular] + pmet_HMR_0368 [extracellular] -> (9Z,12Z,15Z,18Z,21Z)-TPA [cytosol] | several | - | SLC27A4 | -
HMR_0368No6: (No6) | 4.6296e-05 prot_P51161 [extracellular] + pmet_HMR_0368 [extracellular] -> (9Z,12Z,15Z,18Z,21Z)-TPA [cytosol] | several | - | FABP6 | -
arm_HMR_0388: (arm) | 10,13,16,19-docosatetraenoic acid -> pmet_HMR_0388 | extracellular | - | SLC27A1 or SLC27A3 or FABP1 or FABP5 or SLC27A4 or FABP6 | -
HMR_0388No1: (No1) | 4.6296e-05 prot_Q6PCB7 [extracellular] + pmet_HMR_0388 [extracellular] -> 10,13,16,19-docosatetraenoic acid [cytosol] | several | - | SLC27A1 | -
HMR_0388No2: (No2) | 4.6296e-05 prot_Q5K4L6 [extracellular] + pmet_HMR_0388 [extracellular] -> 10,13,16,19-docosatetraenoic acid [cytosol] | several | - | SLC27A3 | -
HMR_0388No3: (No3) | 4.6296e-05 prot_P07148 [extracellular] + pmet_HMR_0388 [extracellular] -> 10,13,16,19-docosatetraenoic acid [cytosol] | several | - | FABP1 | -
HMR_0388No4: (No4) | 4.6296e-05 prot_Q01469 [extracellular] + pmet_HMR_0388 [extracellular] -> 10,13,16,19-docosatetraenoic acid [cytosol] | several | - | FABP5 | -
HMR_0388No5: (No5) | 4.6296e-05 prot_Q6P1M0 [extracellular] + pmet_HMR_0388 [extracellular] -> 10,13,16,19-docosatetraenoic acid [cytosol] | several | - | SLC27A4 | -
HMR_0388No6: (No6) | 4.6296e-05 prot_P51161 [extracellular] + pmet_HMR_0388 [extracellular] -> 10,13,16,19-docosatetraenoic acid [cytosol] | several | - | FABP6 | -
arm_HMR_0436: (arm) | 10,13,16-docosatriynoic acid -> pmet_HMR_0436 | extracellular | - | SLC27A1 or SLC27A3 or FABP1 or FABP5 or SLC27A4 or FABP6 | -
HMR_0436No1: (No1) | 4.6296e-05 prot_Q6PCB7 [extracellular] + pmet_HMR_0436 [extracellular] -> 10,13,16-docosatriynoic acid [cytosol] | several | - | SLC27A1 | -
HMR_0436No2: (No2) | 4.6296e-05 prot_Q5K4L6 [extracellular] + pmet_HMR_0436 [extracellular] -> 10,13,16-docosatriynoic acid [cytosol] | several | - | SLC27A3 | -
HMR_0436No3: (No3) | 4.6296e-05 prot_P07148 [extracellular] + pmet_HMR_0436 [extracellular] -> 10,13,16-docosatriynoic acid [cytosol] | several | - | FABP1 | -
HMR_0436No4: (No4) | 4.6296e-05 prot_Q01469 [extracellular] + pmet_HMR_0436 [extracellular] -> 10,13,16-docosatriynoic acid [cytosol] | several | - | FABP5 | -
HMR_0436No5: (No5) | 4.6296e-05 prot_Q6P1M0 [extracellular] + pmet_HMR_0436 [extracellular] -> 10,13,16-docosatriynoic acid [cytosol] | several | - | SLC27A4 | -
HMR_0436No6: (No6) | 4.6296e-05 prot_P51161 [extracellular] + pmet_HMR_0436 [extracellular] -> 10,13,16-docosatriynoic acid [cytosol] | several | - | FABP6 | -
arm_HMR_0392: (arm) | 12,15,18,21-tetracosatetraenoic acid -> pmet_HMR_0392 | extracellular | - | SLC27A1 or SLC27A3 or FABP1 or FABP5 or SLC27A4 or FABP6 | -
HMR_0392No1: (No1) | 4.6296e-05 prot_Q6PCB7 [extracellular] + pmet_HMR_0392 [extracellular] -> 12,15,18,21-tetracosatetraenoic acid [cytosol] | several | - | SLC27A1 | -
HMR_0392No2: (No2) | 4.6296e-05 prot_Q5K4L6 [extracellular] + pmet_HMR_0392 [extracellular] -> 12,15,18,21-tetracosatetraenoic acid [cytosol] | several | - | SLC27A3 | -
HMR_0392No3: (No3) | 4.6296e-05 prot_P07148 [extracellular] + pmet_HMR_0392 [extracellular] -> 12,15,18,21-tetracosatetraenoic acid [cytosol] | several | - | FABP1 | -
HMR_0392No4: (No4) | 4.6296e-05 prot_Q01469 [extracellular] + pmet_HMR_0392 [extracellular] -> 12,15,18,21-tetracosatetraenoic acid [cytosol] | several | - | FABP5 | -
HMR_0392No5: (No5) | 4.6296e-05 prot_Q6P1M0 [extracellular] + pmet_HMR_0392 [extracellular] -> 12,15,18,21-tetracosatetraenoic acid [cytosol] | several | - | SLC27A4 | -
HMR_0392No6: (No6) | 4.6296e-05 prot_P51161 [extracellular] + pmet_HMR_0392 [extracellular] -> 12,15,18,21-tetracosatetraenoic acid [cytosol] | several | - | FABP6 | -
arm_HMR_0384: (arm) | 13,16,19-docosatrienoic acid -> pmet_HMR_0384 | extracellular | - | SLC27A1 or SLC27A3 or FABP1 or FABP5 or SLC27A4 or FABP6 | -
HMR_0384No1: (No1) | 4.6296e-05 prot_Q6PCB7 [extracellular] + pmet_HMR_0384 [extracellular] -> 13,16,19-docosatrienoic acid [cytosol] | several | - | SLC27A1 | -
HMR_0384No2: (No2) | 4.6296e-05 prot_Q5K4L6 [extracellular] + pmet_HMR_0384 [extracellular] -> 13,16,19-docosatrienoic acid [cytosol] | several | - | SLC27A3 | -
HMR_0384No3: (No3) | 4.6296e-05 prot_P07148 [extracellular] + pmet_HMR_0384 [extracellular] -> 13,16,19-docosatrienoic acid [cytosol] | several | - | FABP1 | -
HMR_0384No4: (No4) | 4.6296e-05 prot_Q01469 [extracellular] + pmet_HMR_0384 [extracellular] -> 13,16,19-docosatrienoic acid [cytosol] | several | - | FABP5 | -
HMR_0384No5: (No5) | 4.6296e-05 prot_Q6P1M0 [extracellular] + pmet_HMR_0384 [extracellular] -> 13,16,19-docosatrienoic acid [cytosol] | several | - | SLC27A4 | -
HMR_0384No6: (No6) | 4.6296e-05 prot_P51161 [extracellular] + pmet_HMR_0384 [extracellular] -> 13,16,19-docosatrienoic acid [cytosol] | several | - | FABP6 | -
arm_HMR_0232: (arm) | 7-palmitoleic acid -> pmet_HMR_0232 | extracellular | - | SLC27A1 or SLC27A3 or FABP1 or FABP5 or SLC27A4 or FABP6 | -
HMR_0232No1: (No1) | 4.6296e-05 prot_Q6PCB7 [extracellular] + pmet_HMR_0232 [extracellular] -> 7-palmitoleic acid [cytosol] | several | - | SLC27A1 | -
HMR_0232No2: (No2) | 4.6296e-05 prot_Q5K4L6 [extracellular] + pmet_HMR_0232 [extracellular] -> 7-palmitoleic acid [cytosol] | several | - | SLC27A3 | -
HMR_0232No3: (No3) | 4.6296e-05 prot_P07148 [extracellular] + pmet_HMR_0232 [extracellular] -> 7-palmitoleic acid [cytosol] | several | - | FABP1 | -
HMR_0232No4: (No4) | 4.6296e-05 prot_Q01469 [extracellular] + pmet_HMR_0232 [extracellular] -> 7-palmitoleic acid [cytosol] | several | - | FABP5 | -
HMR_0232No5: (No5) | 4.6296e-05 prot_Q6P1M0 [extracellular] + pmet_HMR_0232 [extracellular] -> 7-palmitoleic acid [cytosol] | several | - | SLC27A4 | -
HMR_0232No6: (No6) | 4.6296e-05 prot_P51161 [extracellular] + pmet_HMR_0232 [extracellular] -> 7-palmitoleic acid [cytosol] | several | - | FABP6 | -
arm_HMR_0300: (arm) | 8,11-eicosadienoic acid -> pmet_HMR_0300 | extracellular | - | SLC27A1 or SLC27A3 or FABP1 or FABP5 or SLC27A4 or FABP6 | -
HMR_0300No1: (No1) | 4.6296e-05 prot_Q6PCB7 [extracellular] + pmet_HMR_0300 [extracellular] -> 8,11-eicosadienoic acid [cytosol] | several | - | SLC27A1 | -
HMR_0300No2: (No2) | 4.6296e-05 prot_Q5K4L6 [extracellular] + pmet_HMR_0300 [extracellular] -> 8,11-eicosadienoic acid [cytosol] | several | - | SLC27A3 | -
HMR_0300No3: (No3) | 4.6296e-05 prot_P07148 [extracellular] + pmet_HMR_0300 [extracellular] -> 8,11-eicosadienoic acid [cytosol] | several | - | FABP1 | -
HMR_0300No4: (No4) | 4.6296e-05 prot_Q01469 [extracellular] + pmet_HMR_0300 [extracellular] -> 8,11-eicosadienoic acid [cytosol] | several | - | FABP5 | -
HMR_0300No5: (No5) | 4.6296e-05 prot_Q6P1M0 [extracellular] + pmet_HMR_0300 [extracellular] -> 8,11-eicosadienoic acid [cytosol] | several | - | SLC27A4 | -
HMR_0300No6: (No6) | 4.6296e-05 prot_P51161 [extracellular] + pmet_HMR_0300 [extracellular] -> 8,11-eicosadienoic acid [cytosol] | several | - | FABP6 | -
arm_HMR_0296: (arm) | 9-eicosenoic acid -> pmet_HMR_0296 | extracellular | - | SLC27A1 or SLC27A3 or FABP1 or FABP5 or SLC27A4 or FABP6 | -
HMR_0296No1: (No1) | 4.6296e-05 prot_Q6PCB7 [extracellular] + pmet_HMR_0296 [extracellular] -> 9-eicosenoic acid [cytosol] | several | - | SLC27A1 | -
HMR_0296No2: (No2) | 4.6296e-05 prot_Q5K4L6 [extracellular] + pmet_HMR_0296 [extracellular] -> 9-eicosenoic acid [cytosol] | several | - | SLC27A3 | -
HMR_0296No3: (No3) | 4.6296e-05 prot_P07148 [extracellular] + pmet_HMR_0296 [extracellular] -> 9-eicosenoic acid [cytosol] | several | - | FABP1 | -
HMR_0296No4: (No4) | 4.6296e-05 prot_Q01469 [extracellular] + pmet_HMR_0296 [extracellular] -> 9-eicosenoic acid [cytosol] | several | - | FABP5 | -
HMR_0296No5: (No5) | 4.6296e-05 prot_Q6P1M0 [extracellular] + pmet_HMR_0296 [extracellular] -> 9-eicosenoic acid [cytosol] | several | - | SLC27A4 | -
HMR_0296No6: (No6) | 4.6296e-05 prot_P51161 [extracellular] + pmet_HMR_0296 [extracellular] -> 9-eicosenoic acid [cytosol] | several | - | FABP6 | -
arm_HMR_0244: (arm) | 9-heptadecylenic acid -> pmet_HMR_0244 | extracellular | - | SLC27A1 or SLC27A3 or FABP1 or FABP5 or SLC27A4 or FABP6 | -
HMR_0244No1: (No1) | 4.6296e-05 prot_Q6PCB7 [extracellular] + pmet_HMR_0244 [extracellular] -> 9-heptadecylenic acid [cytosol] | several | - | SLC27A1 | -
HMR_0244No2: (No2) | 4.6296e-05 prot_Q5K4L6 [extracellular] + pmet_HMR_0244 [extracellular] -> 9-heptadecylenic acid [cytosol] | several | - | SLC27A3 | -
HMR_0244No3: (No3) | 4.6296e-05 prot_P07148 [extracellular] + pmet_HMR_0244 [extracellular] -> 9-heptadecylenic acid [cytosol] | several | - | FABP1 | -
HMR_0244No4: (No4) | 4.6296e-05 prot_Q01469 [extracellular] + pmet_HMR_0244 [extracellular] -> 9-heptadecylenic acid [cytosol] | several | - | FABP5 | -
HMR_0244No5: (No5) | 4.6296e-05 prot_Q6P1M0 [extracellular] + pmet_HMR_0244 [extracellular] -> 9-heptadecylenic acid [cytosol] | several | - | SLC27A4 | -
HMR_0244No6: (No6) | 4.6296e-05 prot_P51161 [extracellular] + pmet_HMR_0244 [extracellular] -> 9-heptadecylenic acid [cytosol] | several | - | FABP6 | -
arm_HMR_0412: (arm) | adrenic acid -> pmet_HMR_0412 | extracellular | - | SLC27A1 or SLC27A3 or FABP1 or FABP5 or SLC27A4 or FABP6 | -
HMR_0412No1: (No1) | 4.6296e-05 prot_Q6PCB7 [extracellular] + pmet_HMR_0412 [extracellular] -> adrenic acid [cytosol] | several | - | SLC27A1 | -
HMR_0412No2: (No2) | 4.6296e-05 prot_Q5K4L6 [extracellular] + pmet_HMR_0412 [extracellular] -> adrenic acid [cytosol] | several | - | SLC27A3 | -
HMR_0412No3: (No3) | 4.6296e-05 prot_P07148 [extracellular] + pmet_HMR_0412 [extracellular] -> adrenic acid [cytosol] | several | - | FABP1 | -
HMR_0412No4: (No4) | 4.6296e-05 prot_Q01469 [extracellular] + pmet_HMR_0412 [extracellular] -> adrenic acid [cytosol] | several | - | FABP5 | -
HMR_0412No5: (No5) | 4.6296e-05 prot_Q6P1M0 [extracellular] + pmet_HMR_0412 [extracellular] -> adrenic acid [cytosol] | several | - | SLC27A4 | -
HMR_0412No6: (No6) | 4.6296e-05 prot_P51161 [extracellular] + pmet_HMR_0412 [extracellular] -> adrenic acid [cytosol] | several | - | FABP6 | -
arm_HMR_8944: (arm) | adrenic acid + Na+ -> pmet_HMR_8944 | extracellular | - | SLC27A1 or SLC27A3 or SLC27A4 | -
HMR_8944No1: (No1) | 4.6296e-05 prot_Q6PCB7 [extracellular] + pmet_HMR_8944 [extracellular] -> adrenic acid [cytosol] + Na+ [cytosol] | several | - | SLC27A1 | -
HMR_8944No2: (No2) | 4.6296e-05 prot_Q5K4L6 [extracellular] + pmet_HMR_8944 [extracellular] -> adrenic acid [cytosol] + Na+ [cytosol] | several | - | SLC27A3 | -
HMR_8944No3: (No3) | 4.6296e-05 prot_Q6P1M0 [extracellular] + pmet_HMR_8944 [extracellular] -> adrenic acid [cytosol] + Na+ [cytosol] | several | - | SLC27A4 | -
arm_HMR_0408: (arm) | arachidonate -> pmet_HMR_0408 | extracellular | - | SLC27A1 or SLC27A3 or FABP1 or FABP5 or SLC27A4 or FABP6 | -
HMR_0408No1: (No1) | 4.6296e-05 prot_Q6PCB7 [extracellular] + pmet_HMR_0408 [extracellular] -> arachidonate [cytosol] | several | - | SLC27A1 | -
HMR_0984: HMR 0984 | arachidonate [cytosol] -> arachidonate [nucleus] | several | - | - | -
HMR_0984_REV: (reversible) | arachidonate [nucleus] -> arachidonate [cytosol] | several | - | - | -
r2497: ATP-Binding Cassette (ABC) Tcdb:3.A.1.203.3 | arachidonate [cytosol] + ATP [cytosol] + H2O [cytosol] -> ADP [cytosol] + arachidonate [peroxisome] + H+ [cytosol] + Pi [cytosol] | several | - | ABCD1 | -
HMR_0408No2: (No2) | 4.6296e-05 prot_Q5K4L6 [extracellular] + pmet_HMR_0408 [extracellular] -> arachidonate [cytosol] | several | - | SLC27A3 | -
HMR_0408No3: (No3) | 4.6296e-05 prot_P07148 [extracellular] + pmet_HMR_0408 [extracellular] -> arachidonate [cytosol] | several | - | FABP1 | -
HMR_0408No4: (No4) | 4.6296e-05 prot_Q01469 [extracellular] + pmet_HMR_0408 [extracellular] -> arachidonate [cytosol] | several | - | FABP5 | -
HMR_0408No5: (No5) | 4.6296e-05 prot_Q6P1M0 [extracellular] + pmet_HMR_0408 [extracellular] -> arachidonate [cytosol] | several | - | SLC27A4 | -
HMR_0408No6: (No6) | 4.6296e-05 prot_P51161 [extracellular] + pmet_HMR_0408 [extracellular] -> arachidonate [cytosol] | several | - | FABP6 | -
arm_HMR_8943: (arm) | arachidonate + Na+ -> pmet_HMR_8943 | extracellular | - | SLC27A1 or SLC27A3 or SLC27A4 | -
HMR_8943No1: (No1) | 4.6296e-05 prot_Q6PCB7 [extracellular] + pmet_HMR_8943 [extracellular] -> arachidonate [cytosol] + Na+ [cytosol] | several | - | SLC27A1 | -
HMR_8943No2: (No2) | 4.6296e-05 prot_Q5K4L6 [extracellular] + pmet_HMR_8943 [extracellular] -> arachidonate [cytosol] + Na+ [cytosol] | several | - | SLC27A3 | -
HMR_8943No3: (No3) | 4.6296e-05 prot_Q6P1M0 [extracellular] + pmet_HMR_8943 [extracellular] -> arachidonate [cytosol] + Na+ [cytosol] | several | - | SLC27A4 | -
arm_ARACHDFATPtc: Arachidonate (N-C18:1) Transport by FATP (arm) | arachidonate [extracellular] + ATP [cytosol] + CoA [cytosol] -> pmet_ARACHDFATPtc [extracellular] | several | - | SLC27A1 or SLC27A4 | -
ARACHDFATPtcNo1: Arachidonate (N-C18:1) Transport by FATP (No1) | 4.6296e-05 prot_Q6PCB7 [extracellular] + pmet_ARACHDFATPtc [extracellular] -> AMP [cytosol] + arachidonyl-CoA [cytosol] + PPi [cytosol] | several | - | SLC27A1 | -
HMR_3014 | arachidonyl-CoA [cytosol] + ATP [cytosol] + H2O [cytosol] -> ADP [cytosol] + arachidonyl-CoA [peroxisome] + Pi [cytosol] | several | - | IDH3G or ABCD1 or SLC6A8 or SSR4 or BCAP31 or PLXNB3 | -
r2503: ATP-Binding Cassette (ABC) Tcdb:3.A.1.203.3 | arachidonyl-CoA [cytosol] + ATP [cytosol] + H2O [cytosol] -> ADP [cytosol] + arachidonyl-CoA [peroxisome] + H+ [cytosol] + Pi [cytosol] | several | - | ABCD1 | -
ARACHDFATPtcNo2: Arachidonate (N-C18:1) Transport by FATP (No2) | 4.6296e-05 prot_Q6P1M0 [extracellular] + pmet_ARACHDFATPtc [extracellular] -> AMP [cytosol] + arachidonyl-CoA [cytosol] + PPi [cytosol] | several | - | SLC27A4 | -
arm_HMR_0312: (arm) | behenic acid -> pmet_HMR_0312 | extracellular | - | SLC27A1 or SLC27A3 or FABP1 or FABP5 or SLC27A4 or FABP6 | -
HMR_0312No1: (No1) | 4.6296e-05 prot_Q6PCB7 [extracellular] + pmet_HMR_0312 [extracellular] -> behenic acid [cytosol] | several | - | SLC27A1 | -
HMR_0312No2: (No2) | 4.6296e-05 prot_Q5K4L6 [extracellular] + pmet_HMR_0312 [extracellular] -> behenic acid [cytosol] | several | - | SLC27A3 | -
HMR_0312No3: (No3) | 4.6296e-05 prot_P07148 [extracellular] + pmet_HMR_0312 [extracellular] -> behenic acid [cytosol] | several | - | FABP1 | -
HMR_0312No4: (No4) | 4.6296e-05 prot_Q01469 [extracellular] + pmet_HMR_0312 [extracellular] -> behenic acid [cytosol] | several | - | FABP5 | -
HMR_0312No5: (No5) | 4.6296e-05 prot_Q6P1M0 [extracellular] + pmet_HMR_0312 [extracellular] -> behenic acid [cytosol] | several | - | SLC27A4 | -
HMR_0312No6: (No6) | 4.6296e-05 prot_P51161 [extracellular] + pmet_HMR_0312 [extracellular] -> behenic acid [cytosol] | several | - | FABP6 | -
arm_HMR_0340: (arm) | cerotic acid -> pmet_HMR_0340 | extracellular | - | SLC27A1 or SLC27A3 or FABP1 or FABP5 or SLC27A4 or FABP6 | -
HMR_0340No1: (No1) | 4.6296e-05 prot_Q6PCB7 [extracellular] + pmet_HMR_0340 [extracellular] -> cerotic acid [cytosol] | several | - | SLC27A1 | -
HMR_0340No2: (No2) | 4.6296e-05 prot_Q5K4L6 [extracellular] + pmet_HMR_0340 [extracellular] -> cerotic acid [cytosol] | several | - | SLC27A3 | -
HMR_0340No3: (No3) | 4.6296e-05 prot_P07148 [extracellular] + pmet_HMR_0340 [extracellular] -> cerotic acid [cytosol] | several | - | FABP1 | -
HMR_0340No4: (No4) | 4.6296e-05 prot_Q01469 [extracellular] + pmet_HMR_0340 [extracellular] -> cerotic acid [cytosol] | several | - | FABP5 | -
HMR_0340No5: (No5) | 4.6296e-05 prot_Q6P1M0 [extracellular] + pmet_HMR_0340 [extracellular] -> cerotic acid [cytosol] | several | - | SLC27A4 | -
HMR_0340No6: (No6) | 4.6296e-05 prot_P51161 [extracellular] + pmet_HMR_0340 [extracellular] -> cerotic acid [cytosol] | several | - | FABP6 | -
arm_HMR_0322: (arm) | cis-cetoleic acid -> pmet_HMR_0322 | extracellular | - | SLC27A1 or SLC27A3 or FABP1 or FABP5 or SLC27A4 or FABP6 | -
HMR_0322No1: (No1) | 4.6296e-05 prot_Q6PCB7 [extracellular] + pmet_HMR_0322 [extracellular] -> cis-cetoleic acid [cytosol] | several | - | SLC27A1 | -
HMR_0322No2: (No2) | 4.6296e-05 prot_Q5K4L6 [extracellular] + pmet_HMR_0322 [extracellular] -> cis-cetoleic acid [cytosol] | several | - | SLC27A3 | -
HMR_0322No3: (No3) | 4.6296e-05 prot_P07148 [extracellular] + pmet_HMR_0322 [extracellular] -> cis-cetoleic acid [cytosol] | several | - | FABP1 | -
HMR_0322No4: (No4) | 4.6296e-05 prot_Q01469 [extracellular] + pmet_HMR_0322 [extracellular] -> cis-cetoleic acid [cytosol] | several | - | FABP5 | -
HMR_0322No5: (No5) | 4.6296e-05 prot_Q6P1M0 [extracellular] + pmet_HMR_0322 [extracellular] -> cis-cetoleic acid [cytosol] | several | - | SLC27A4 | -
HMR_0322No6: (No6) | 4.6296e-05 prot_P51161 [extracellular] + pmet_HMR_0322 [extracellular] -> cis-cetoleic acid [cytosol] | several | - | FABP6 | -
arm_HMR_0318: (arm) | cis-erucic acid -> pmet_HMR_0318 | extracellular | - | SLC27A1 or SLC27A3 or FABP1 or FABP5 or SLC27A4 or FABP6 | -
HMR_0318No1: (No1) | 4.6296e-05 prot_Q6PCB7 [extracellular] + pmet_HMR_0318 [extracellular] -> cis-erucic acid [cytosol] | several | - | SLC27A1 | -
HMR_0321: HMR 0321 | ATP [cytosol] + cis-erucic acid [cytosol] + H2O [cytosol] -> ADP [cytosol] + cis-erucic acid [extracellular] + Pi [cytosol] | several | - | ABCA1 | -
HMR_0318No2: (No2) | 4.6296e-05 prot_Q5K4L6 [extracellular] + pmet_HMR_0318 [extracellular] -> cis-erucic acid [cytosol] | several | - | SLC27A3 | -
HMR_0318No3: (No3) | 4.6296e-05 prot_P07148 [extracellular] + pmet_HMR_0318 [extracellular] -> cis-erucic acid [cytosol] | several | - | FABP1 | -
HMR_0318No4: (No4) | 4.6296e-05 prot_Q01469 [extracellular] + pmet_HMR_0318 [extracellular] -> cis-erucic acid [cytosol] | several | - | FABP5 | -
HMR_0318No5: (No5) | 4.6296e-05 prot_Q6P1M0 [extracellular] + pmet_HMR_0318 [extracellular] -> cis-erucic acid [cytosol] | several | - | SLC27A4 | -
HMR_0318No6: (No6) | 4.6296e-05 prot_P51161 [extracellular] + pmet_HMR_0318 [extracellular] -> cis-erucic acid [cytosol] | several | - | FABP6 | -
arm_HMR_0292: (arm) | cis-gondoic acid -> pmet_HMR_0292 | extracellular | - | SLC27A1 or SLC27A3 or FABP1 or FABP5 or SLC27A4 or FABP6 | -
HMR_0292No1: (No1) | 4.6296e-05 prot_Q6PCB7 [extracellular] + pmet_HMR_0292 [extracellular] -> cis-gondoic acid [cytosol] | several | - | SLC27A1 | -
HMR_0295 | ATP [cytosol] + cis-gondoic acid [cytosol] + H2O [cytosol] -> ADP [cytosol] + cis-gondoic acid [extracellular] + Pi [cytosol] | several | - | ABCA1 | -
arm_CE2510ABCt: Transport of 11-Cis-Eicosenoate, Active (arm) | ATP [cytosol] + cis-gondoic acid [extracellular] + H2O [cytosol] -> pmet_CE2510ABCt [cytosol] | several | - | SLC27A5 or SLC27A1 or SLC27A2 or SLC27A3 or SLC27A4 | -
CE2510ABCtNo1: Transport of 11-Cis-Eicosenoate, Active (No1) | 0.00017815 prot_Q9Y2P5 [extracellular] + pmet_CE2510ABCt [cytosol] -> ADP [cytosol] + cis-gondoic acid [cytosol] + H+ [cytosol] + Pi [cytosol] | several | - | SLC27A5 | -
CE2510ABCtNo2: Transport of 11-Cis-Eicosenoate, Active (No2) | 4.6296e-05 prot_Q6PCB7 [extracellular] + pmet_CE2510ABCt [cytosol] -> ADP [cytosol] + cis-gondoic acid [cytosol] + H+ [cytosol] + Pi [cytosol] | several | - | SLC27A1 | -
CE2510ABCtNo3: Transport of 11-Cis-Eicosenoate, Active (No3) | 0.0095785 prot_O14975 [extracellular] + pmet_CE2510ABCt [cytosol] -> ADP [cytosol] + cis-gondoic acid [cytosol] + H+ [cytosol] + Pi [cytosol] | several | - | SLC27A2 | -
CE2510ABCtNo4: Transport of 11-Cis-Eicosenoate, Active (No4) | 4.6296e-05 prot_Q5K4L6 [extracellular] + pmet_CE2510ABCt [cytosol] -> ADP [cytosol] + cis-gondoic acid [cytosol] + H+ [cytosol] + Pi [cytosol] | several | - | SLC27A3 | -